Cardiolipin Biosynthesis CL(a-13:0/a-21:0/i-22:0/18:2(9Z,11Z)) (SMP0044899, PW045803)

Organism: Homo sapiens
Category: Disease

Description:
Cardiolipin (CL) is an important component of the inner mitochondrial membrane where it constitutes about 20% of the total lipid composition. It is essential for the optimal function of numerous enzymes that are involved in mitochondrial energy metabolism. (Wikipedia) Cardiolipin biosynthesis occurs mainly in the mitochondria, but there also exists an alternative synthesis route for CDP-diacylglycerol that takes place in the endoplasmic reticulum. This second route may supplement this pathway. All membrane-localized enzymes are coloured dark green in the image. First, dihydroxyacetone phosphate (or glycerone phosphate) from glycolysis is used by the cytosolic enzyme glycerol-3-phosphate dehydrogenase [NAD(+)] to synthesize sn-glycerol 3-phosphate. Second, the mitochondrial outer membrane enzyme glycerol-3-phosphate acyltransferase esterifies an acyl-group to the sn-1 position of sn-glycerol 3-phosphate to form 1-acyl-sn-glycerol 3-phosphate (lysophosphatidic acid or LPA). Third, the enzyme 1-acyl-sn-glycerol-3-phosphate acyltransferase converts LPA into phosphatidic acid (PA or 1,2-diacyl-sn-glycerol 3-phosphate) by esterifying an acyl-group to the sn-2 position of the glycerol backbone. PA is then transferred to the inner mitochondrial membrane to continue cardiolipin synthesis. Fourth, magnesium-dependent phosphatidate cytidylyltransferase catalyzes the conversion of PA into CDP-diacylglycerol. Fifth, CDP-diacylglycerol--glycerol-3-phosphate 3-phosphatidyltransferase synthesizes phosphatidylglycerophosphate (PGP). Sixth, phosphatidylglycerophosphatase and protein-tyrosine phosphatase dephosphorylates PGP to form phosphatidylglycerol (PG). Last, cardiolipin synthase catalyzes the synthesis of cardiolipin by transferring a phosphatidyl group from a second CDP-diacylglycerol to PG. It requires a divalent metal cation cofactor. Newly synthesized cardiolipins undergo remodeling, a process carried out by the enzyme tafazzin. A mutated tafazzin gene disrupts this post-synthetic remodeling and causes Barth syndrome (BTHS), an X-linked human disease (PMID: 16973164). BTHS patients seem to lack acyl specificity and consequently, many potential cardiolipin species can exist (PMID: 16226238).

Proteins:
Phosphatidate cytidylyltransferase 2 (CDS2, O95674); Cardiolipin synthase (CRLS1, Q9UJA2); CDP-diacylglycerol--glycerol-3-phosphate 3-phosphatidyltransferase, mitochondrial (PGS1, Q32NB8); Glycerol-3-phosphate acyltransferase 1, mitochondrial (GPAM, Q9HCL2); Glycerol-3-phosphate dehydrogenase [NAD(+)], cytoplasmic (GPD1, P21695); Phosphatidylglycerophosphatase and protein-tyrosine phosphatase 1 (PTPMT1, Q8WUK0); 1-acyl-sn-glycerol-3-phosphate acyltransferase epsilon (AGPAT5, Q9NUQ2)

Metabolites:
Anteisoheneicosanoyl-CoA; Anteisotridecanoyl-CoA; CDP-DG(a-13:0/a-21:0); CDP-DG(i-22:0/18:2(9Z,11Z)); CL(a-13:0/a-21:0/i-22:0/18:2(9Z,11Z)); Coenzyme A; Cytidine monophosphate; Cytidine triphosphate; Dihydroxyacetone phosphate; Glycerol 3-phosphate; Hydrogen Ion; LPA(a-13:0/0:0); NAD; NADH; PA(a-13:0/a-21:0); PG(a-13:0/a-21:0); PGP(a-13:0/a-21:0); Phosphate; Pyrophosphate; Water

Reactions and transport:
1. NADH + Dihydroxyacetone phosphate + Hydrogen Ion => NAD + Glycerol 3-phosphate; catalysed by Glycerol-3-phosphate dehydrogenase [NAD(+)], cytoplasmic (GPD1)
2. Anteisotridecanoyl-CoA + Glycerol 3-phosphate => Coenzyme A + LPA(a-13:0/0:0); catalysed by Glycerol-3-phosphate acyltransferase 1, mitochondrial (GPAM)
3. Anteisoheneicosanoyl-CoA + LPA(a-13:0/0:0) => Coenzyme A + PA(a-13:0/a-21:0); catalysed by 1-acyl-sn-glycerol-3-phosphate acyltransferase epsilon (AGPAT5)
4. Cytidine triphosphate + PA(a-13:0/a-21:0) => CDP-DG(a-13:0/a-21:0) + Pyrophosphate; catalysed by Phosphatidate cytidylyltransferase 2 (CDS2); EC 2.7.7.41
5. CDP-DG(a-13:0/a-21:0) + Glycerol 3-phosphate => Cytidine monophosphate + PGP(a-13:0/a-21:0); catalysed by CDP-diacylglycerol--glycerol-3-phosphate 3-phosphatidyltransferase, mitochondrial (PGS1); EC 2.7.8.5
6. PGP(a-13:0/a-21:0) + Water => PG(a-13:0/a-21:0) + Phosphate; catalysed by Phosphatidylglycerophosphatase and protein-tyrosine phosphatase 1 (PTPMT1)
7. PG(a-13:0/a-21:0) + CDP-DG(i-22:0/18:2(9Z,11Z)) => Cytidine monophosphate + CL(a-13:0/a-21:0/i-22:0/18:2(9Z,11Z)); catalysed by Cardiolipin synthase (CRLS1)

Linked pathways:
Glycolysis via Dihydroxyacetone phosphate

References:
PMID 16678169, PMID 21173190, PMID 22409430, PMID 18238778, PMID 16460752, PMID 24549054, PMID 7772607, PMID 14702039, PMID 17974005